# De Novo Triacylglycerol Biosynthesis TG(22:0/13:0/i-14:0) (SMP0036052, PW036954)

Organism: Homo sapiens
Category: Metabolic

## Summary
A triglyceride (TG, triacylglycerol, TAG, or triacylglyceride) is an ester derived from glycerol and three fatty acids. Triglycerides are the main constituents of body fat in humans and other animals, as well as vegetable fat. They are also present in the blood to enable the bidirectional transference of adipose fat and blood glucose from the liver, and are a major component of human skin oils. (Wikipedia) De novo biosynthesis of triglycerides is also known as the phosphatidic acid pathway, and it is mainly associated with the liver and adipose tissue. All membrane-localized enzymes are coloured dark green in the image. First, dihydroxyacetone phosphate (or glycerone phosphate) from glycolysis is used by the cytosolic enzyme glycerol-3-phosphate dehydrogenase [NAD(+)] to synthesize sn-glycerol 3-phosphate. Second, the mitochondrial outer membrane enzyme glycerol-3-phosphate acyltransferase esterifies an acyl-group to the sn-1 position of sn-glycerol 3-phosphate to form 1-acyl-sn-glycerol 3-phosphate (lysophosphatidic acid or LPA). The next three steps are localized to the endoplasmic reticulum membrane. The enzyme 1-acyl-sn-glycerol-3-phosphate acyltransferase converts LPA into phosphatidic acid (1,2-diacyl-sn-glycerol 3-phosphate) by esterifying an acyl-group to the sn-2 position of the glycerol backbone. Next, magnesium-dependent phosphatidate phosphatase catalyzes the conversion of phosphatidic acid into diacylglycerol. Last, the enzyme diacylglycerol O-acyltransferase synthesizes triacylglycerol from diacylglycerol and a fatty acyl-CoA.

## Reactions and transport
1. NADH + Dihydroxyacetone phosphate + Hydrogen Ion => NAD + Glycerol 3-phosphate; catalysed by Glycerol-3-phosphate dehydrogenase [NAD(+)], cytoplasmic (GPD1)
2. Docosanoyl-CoA + Glycerol 3-phosphate => Coenzyme A + LPA(22:0/0:0); catalysed by Glycerol-3-phosphate acyltransferase 1, mitochondrial (GPAM)
3. Tridecanoyl-CoA + LPA(22:0/0:0) => Coenzyme A + PA(22:0/13:0); catalysed by 1-acyl-sn-glycerol-3-phosphate acyltransferase alpha (AGPAT1)
4. PA(22:0/13:0) + Water => Phosphate + DG(22:0/13:0/0:0); catalysed by Phosphatidate phosphatase LPIN1 (LPIN1)
5. Isotetradecanoyl-CoA + DG(22:0/13:0/0:0) => Coenzyme A + TG(22:0/13:0/i-14:0); catalysed by Diacylglycerol O-acyltransferase 1 (DGAT1)

## Linked pathways
Glycolysis via Dihydroxyacetone phosphate

## Proteins
Glycerol-3-phosphate acyltransferase 1, mitochondrial (GPAM, Q9HCL2); Glycerol-3-phosphate dehydrogenase [NAD(+)], cytoplasmic (GPD1, P21695); 1-acyl-sn-glycerol-3-phosphate acyltransferase alpha (AGPAT1, Q99943); Diacylglycerol O-acyltransferase 1 (DGAT1, O75907); Phosphatidate phosphatase LPIN1 (LPIN1, Q14693)

## Metabolites
Coenzyme A; DG(22:0/13:0/0:0); Dihydroxyacetone phosphate; Docosanoyl-CoA; Glycerol 3-phosphate; Hydrogen Ion; Isotetradecanoyl-CoA; LPA(22:0/0:0); NAD; NADH; PA(22:0/13:0); Phosphate; TG(22:0/13:0/i-14:0); Tridecanoyl-CoA; Water

## References
PMID 18238778, PMID 21873652, PMID 16214399, PMID 8944226, PMID 24549054, PMID 7772607, PMID 14702039, PMID 17974005